Glycolysis / Gluconeogenesis in Roseobacter litoralis
Subsystem of Roseobacter-litoralis-strain-B14 (27410/27410-2020-group-project-group11_-roseobacter), a genome-scale metabolic model of Roseobacter litoralis. It holds 20 reactions and 36 genes.
The model file names no subsystems; reactions are grouped by the subsystem or pathway that their identifiers have in BiGG, VMH, KEGG or MetaCyc, so a group may be only a fragment of its pathway.

1. Enolase (ENO), EC 4.2.1.11
   D-Glycerate 2-phosphate <-> H2O + Phosphoenolpyruvate  (cytosol)
   Genes: WP_187430364.1

2. Pyruvate kinase (PYK), EC 2.7.1.40
   ADP + H+ + Phosphoenolpyruvate -> ATP + Pyruvate  (cytosol)
   Genes: WP_187428173.1 or WP_187429212.1

3. Pyruvate dehydrogenase (PDH), EC 2.3.1.12
   Coenzyme A + Nicotinamide adenine dinucleotide + Pyruvate -> Acetyl-CoA + CO2 + Nicotinamide adenine dinucleotide - reduced  (cytosol)
   Genes: WP_187429654.1 or WP_187431493.1 or (WP_187429449.1 and WP_187431856.1) or (WP_187430281.1 and WP_187431493.1) or (WP_187431493.1 and WP_187431494.1 and WP_187431495.1)

4. Fructose-bisphosphate aldolase (FBA), EC 4.1.2.13
   D-Fructose 1,6-bisphosphate <-> Dihydroxyacetone phosphate + Glyceraldehyde 3-phosphate  (cytosol)
   Genes: WP_187430092.1 or WP_187430865.1

5. Triose-phosphate isomerase (TPI), EC 5.3.1.1
   Dihydroxyacetone phosphate <-> Glyceraldehyde 3-phosphate  (cytosol)
   Genes: WP_187430424.1 or WP_187431302.1

6. Glyceraldehyde-3-phosphate dehydrogenase (GAPD), EC 1.2.1.59
   Glyceraldehyde 3-phosphate + Nicotinamide adenine dinucleotide + Phosphate <-> 3-Phospho-D-glyceroyl phosphate + H+ + Nicotinamide adenine dinucleotide - reduced  (cytosol)
   Genes: WP_187428835.1 or WP_187429664.1 or WP_187429665.1

7. Glyceraldehyde-3-phosphate dehydrogenase (NAD(P)+) (phosphorylating) (GAPDi_nadp), EC 1.2.1.59
   3-Phospho-D-glyceroyl phosphate + H+ + Nicotinamide adenine dinucleotide phosphate - reduced -> Glyceraldehyde 3-phosphate + Nicotinamide adenine dinucleotide phosphate + Phosphate  (cytosol)
   Genes: WP_187428835.1

8. Phosphoglycerate kinase (PGK), EC 2.7.2.3
   3-Phospho-D-glycerate + ATP <-> 3-Phospho-D-glyceroyl phosphate + ADP  (cytosol)
   Genes: WP_187431302.1

9. Fructose-bisphosphatase (FBP), EC 3.1.3.11
   D-Fructose 1,6-bisphosphate + H2O -> D-Fructose 6-phosphate + Phosphate  (cytosol)
   Genes: WP_187428621.1 or WP_187429879.1

10. Glucose-6-phosphate isomerase (PGI), EC 5.3.1.9
   D-Glucose 6-phosphate <-> D-Fructose 6-phosphate  (cytosol)
   Genes: WP_187430660.1

11. Glycine-cleavage complex (GCCc), EC 1.8.1.4
   Nicotinamide adenine dinucleotide + Dihydrolipolprotein -> H+ + Nicotinamide adenine dinucleotide - reduced + Lipoylprotein  (cytosol)
   Genes: WP_187431856.1

12. Hexokinase (D-glucose:ATP) (HEX1), EC 2.7.1.2
   ATP + D-Glucose -> ADP + D-Glucose 6-phosphate + H+  (cytosol)
   Genes: WP_187428817.1 or WP_187428823.1 or WP_187428916.1 or WP_187432293.1

13. PEPCK re (PEPCK_re), EC 4.1.1.32
   GTP + Oxaloacetate -> CO2 + GDP + Phosphoenolpyruvate  (cytosol)
   Genes: WP_187429089.1

14. Phosphoglycerate mutase (PGM), EC 5.4.2.12
   D-Glycerate 2-phosphate <-> 3-Phospho-D-glycerate  (cytosol)
   Genes: WP_187429310.1 or WP_187429392.1 or WP_187431615.1 or WP_187431632.1

15. 1,4-alpha-glucan branching enzyme (glycogen -> bglycogen) (GLBRAN2), EC 2.4.1.18
   Glycogen -> Branching glycogen  (cytosol)
   Genes: WP_187428830.1

16. Glycogen phosphorylase (GLCP2), EC 2.4.1.1
   Branching glycogen + Phosphate -> D-Glucose 1-phosphate  (cytosol)
   Genes: WP_187428831.1

17. Glucose-1-phosphate adenylyltransferase (GLGC), EC 2.7.7.27
   ATP + D-Glucose 1-phosphate + H+ -> ADPglucose + Diphosphate  (cytosol)
   Genes: WP_187428424.1 or WP_187428829.1

18. Glycogen synthase (ADPGlc) (GLCS1), EC 2.4.1.21
   ADPglucose -> ADP + Glycogen + H+  (cytosol)
   Genes: WP_187428828.1 or WP_187431986.1

19. Glycogen phosphorylase (GLCP)
   Glycogen + Phosphate -> D-Glucose 1-phosphate  (cytosol)
   Genes: WP_187428831.1

20. Glycogen debranching enzyme (bglycogen -> glycogen) (GLDBRAN2), EC 2.4.1.18
   Branching glycogen -> Glycogen  (cytosol)
   Genes: WP_187428827.1

Genes: WP_187430364.1, WP_187430092.1, WP_187430865.1, WP_187428621.1, WP_187429879.1, WP_187428835.1, WP_187429664.1, WP_187429665.1, WP_187431856.1, WP_187428830.1, WP_187428831.1, WP_187428828.1, WP_187431986.1, WP_187428827.1, WP_187428424.1, WP_187428829.1, WP_187428817.1, WP_187428823.1, WP_187428916.1, WP_187432293.1, WP_187429654.1, WP_187431493.1, WP_187429449.1, WP_187430281.1, WP_187431494.1, WP_187431495.1, WP_187429089.1, WP_187430660.1, WP_187431302.1, WP_187429310.1, WP_187429392.1, WP_187431615.1, WP_187431632.1, WP_187428173.1, WP_187429212.1, WP_187430424.1